Pathway: Biosynthesis of secondary metabolites - Tritonibacter mobilis (part 1 of 2)
KEGG pathway rmb01110
Organism: Tritonibacter mobilis (Prokaryotes > Bacteria > Alphaproteobacteria > Tritonibacter)
The steps and any description are KEGG's general ones. This genome's genes are matched to them by orthology.
Class: Pathway map

Valine/isoleucine biosynthesis, pyruvate => valine / 2-oxobutanoate => isoleucine (module M00019, complete in this genome)
1. Pyruvate <=> (S)-2-Acetolactate. (S)-2-Acetolactate + CO2 <=> 2 Pyruvate (R00226, EC 2.2.1.6). Catalysed by acetolactate synthase I/II/III large subunit: K529_004435, K529_005930, K529_009030, K529_015610, K529_020135; acetolactate synthase I/III small subunit: K529_009035.
2. (S)-2-Acetolactate <=> 3-Hydroxy-3-methyl-2-oxobutanoic acid (R05071, EC 1.1.1.86). Catalysed by ketol-acid reductoisomerase: K529_002360.
3. 3-Hydroxy-3-methyl-2-oxobutanoic acid <=> (R)-2,3-Dihydroxy-3-methylbutanoate. (R)-2,3-Dihydroxy-3-methylbutanoate + NADP+ <=> 3-Hydroxy-3-methyl-2-oxobutanoic acid + NADPH + H+ (R04440, EC 1.1.1.86). Catalysed by ketol-acid reductoisomerase: K529_002360.
* Alternative to steps 2-3: (S)-2-Acetolactate => (R)-2,3-Dihydroxy-3-methylbutanoate. (R)-2,3-Dihydroxy-3-methylbutanoate + NADP+ <=> (S)-2-Acetolactate + NADPH + H+ (R04439, EC 1.1.1.86). Catalysed by ketol-acid reductoisomerase: K529_002360.
4. (R)-2,3-Dihydroxy-3-methylbutanoate <=> 3-Methyl-2-oxobutanoic acid. (R)-2,3-Dihydroxy-3-methylbutanoate <=> 3-Methyl-2-oxobutanoic acid + H2O (R04441, EC 4.2.1.9). Catalysed by dihydroxy-acid dehydratase: K529_011905.
5. 3-Methyl-2-oxobutanoic acid <=> L-Valine. L-Valine + 2-Oxoglutarate <=> 3-Methyl-2-oxobutanoic acid + L-Glutamate (R01214, EC 2.6.1.42). Catalysed by branched-chain amino acid aminotransferase: K529_014905, K529_017285.
6. New starting compound: 2-Oxobutanoate <=> (S)-2-Aceto-2-hydroxybutanoate. Pyruvate + 2-Oxobutanoate <=> (S)-2-Aceto-2-hydroxybutanoate + CO2 (R08648, EC 2.2.1.6). Catalysed by acetolactate synthase I/II/III large subunit: K529_004435, K529_005930, K529_009030, K529_015610, K529_020135; acetolactate synthase I/III small subunit: K529_009035.
7. (S)-2-Aceto-2-hydroxybutanoate <=> (R)-3-Hydroxy-3-methyl-2-oxopentanoate (R05069, EC 1.1.1.86). Catalysed by ketol-acid reductoisomerase: K529_002360.
8. (R)-3-Hydroxy-3-methyl-2-oxopentanoate <=> (R)-2,3-Dihydroxy-3-methylpentanoate. (R)-2,3-Dihydroxy-3-methylpentanoate + NADP+ <=> (R)-3-Hydroxy-3-methyl-2-oxopentanoate + NADPH + H+ (R05068, EC 1.1.1.86). Catalysed by ketol-acid reductoisomerase: K529_002360.
9. (R)-2,3-Dihydroxy-3-methylpentanoate <=> (S)-3-Methyl-2-oxopentanoic acid. (R)-2,3-Dihydroxy-3-methylpentanoate <=> (S)-3-Methyl-2-oxopentanoic acid + H2O (R05070, EC 4.2.1.9). Catalysed by dihydroxy-acid dehydratase: K529_011905.
10. (S)-3-Methyl-2-oxopentanoic acid <=> L-Isoleucine. L-Isoleucine + 2-Oxoglutarate <=> (S)-3-Methyl-2-oxopentanoic acid + L-Glutamate (R02199, EC 2.6.1.42). Catalysed by branched-chain amino acid aminotransferase: K529_014905, K529_017285.

C5 isoprenoid biosynthesis, non-mevalonate pathway (module M00096, complete in this genome)
1. D-Glyceraldehyde 3-phosphate + Pyruvate <=> 1-Deoxy-D-xylulose 5-phosphate. Pyruvate + D-Glyceraldehyde 3-phosphate <=> 1-Deoxy-D-xylulose 5-phosphate + CO2 (R05636, EC 2.2.1.7). Catalysed by 1-deoxy-D-xylulose-5-phosphate synthase: K529_014870.
2. 1-Deoxy-D-xylulose 5-phosphate <=> 2-C-Methyl-D-erythritol 4-phosphate. 2-C-Methyl-D-erythritol 4-phosphate + NADP+ <=> 1-Deoxy-D-xylulose 5-phosphate + NADPH + H+ (R05688, EC 1.1.1.267). Catalysed by 1-deoxy-D-xylulose-5-phosphate reductoisomerase: K529_006525.
3. 2-C-Methyl-D-erythritol 4-phosphate <=> 4-(Cytidine 5'-diphospho)-2-C-methyl-D-erythritol. 2-C-Methyl-D-erythritol 4-phosphate + CTP <=> 4-(Cytidine 5'-diphospho)-2-C-methyl-D-erythritol + Diphosphate (R05633, EC 2.7.7.60). Catalysed by 2-C-methyl-D-erythritol 4-phosphate cytidylyltransferase / 2-C-methyl-D-erythritol 2,4-cyclodiphosphate synthase: K529_006750.
4. 4-(Cytidine 5'-diphospho)-2-C-methyl-D-erythritol <=> 2-Phospho-4-(cytidine 5'-diphospho)-2-C-methyl-D-erythritol. 4-(Cytidine 5'-diphospho)-2-C-methyl-D-erythritol + ATP <=> 2-Phospho-4-(cytidine 5'-diphospho)-2-C-methyl-D-erythritol + ADP (R05634, EC 2.7.1.148). Catalysed by 4-diphosphocytidyl-2-C-methyl-D-erythritol kinase: K529_020565.
5. 2-Phospho-4-(cytidine 5'-diphospho)-2-C-methyl-D-erythritol <=> 2-C-Methyl-D-erythritol 2,4-cyclodiphosphate. 2-Phospho-4-(cytidine 5'-diphospho)-2-C-methyl-D-erythritol <=> 2-C-Methyl-D-erythritol 2,4-cyclodiphosphate + CMP (R05637, EC 4.6.1.12). Catalysed by 2-C-methyl-D-erythritol 4-phosphate cytidylyltransferase / 2-C-methyl-D-erythritol 2,4-cyclodiphosphate synthase: K529_006750.
6. 2-C-Methyl-D-erythritol 2,4-cyclodiphosphate <=> 1-Hydroxy-2-methyl-2-butenyl 4-diphosphate. 2-C-Methyl-D-erythritol 2,4-cyclodiphosphate + 2 Reduced ferredoxin <=> 1-Hydroxy-2-methyl-2-butenyl 4-diphosphate + H2O + 2 Oxidized ferredoxin (R08689, EC 1.17.7.1). Catalysed by (E)-4-hydroxy-3-methylbut-2-enyl-diphosphate synthase: K529_009105. Alternatively: 1-Hydroxy-2-methyl-2-butenyl 4-diphosphate + H2O + Oxidized flavodoxin <=> 2-C-Methyl-D-erythritol 2,4-cyclodiphosphate + Reduced flavodoxin (R10859, EC 1.17.7.3). Catalysed by (E)-4-hydroxy-3-methylbut-2-enyl-diphosphate synthase: K529_009105.
7. 1-Hydroxy-2-methyl-2-butenyl 4-diphosphate <=> Isopentenyl diphosphate. 1-Hydroxy-2-methyl-2-butenyl 4-diphosphate + 2 Reduced ferredoxin + 2 H+ <=> Isopentenyl diphosphate + 2 Oxidized ferredoxin + H2O (R05884, EC 1.17.7.4). Catalysed by 4-hydroxy-3-methylbut-2-en-1-yl diphosphate reductase: ispH (K529_012340).
8. Isopentenyl diphosphate <=> Dimethylallyl diphosphate (R01123, EC 5.3.3.2). Catalysed by isopentenyl-diphosphate Delta-isomerase: K529_017935.

Shikimate pathway, phosphoenolpyruvate + erythrose-4P => chorismate (module M00022, complete in this genome)
1. Phosphoenolpyruvate + D-Erythrose 4-phosphate <=> 2-Dehydro-3-deoxy-D-arabino-heptonate 7-phosphate. Phosphoenolpyruvate + D-Erythrose 4-phosphate + H2O <=> 2-Dehydro-3-deoxy-D-arabino-heptonate 7-phosphate + Orthophosphate (R01826, EC 2.5.1.54). Catalysed by 3-deoxy-7-phosphoheptulonate synthase: K529_001160, K529_006995.
2. 2-Dehydro-3-deoxy-D-arabino-heptonate 7-phosphate <=> 3-Dehydroquinate. 2-Dehydro-3-deoxy-D-arabino-heptonate 7-phosphate <=> 3-Dehydroquinate + Orthophosphate (R03083, EC 4.2.3.4). Catalysed by 3-dehydroquinate synthase: K529_006420.
3. 3-Dehydroquinate <=> 3-Dehydroshikimate. 3-Dehydroquinate <=> 3-Dehydroshikimate + H2O (R03084, EC 4.2.1.10). Catalysed by 3-dehydroquinate dehydratase II: K529_007305.
4. 3-Dehydroshikimate <=> Shikimate. Shikimate + NADP+ <=> 3-Dehydroshikimate + NADPH + H+ (R02413, EC 1.1.1.25). Catalysed by shikimate dehydrogenase: K529_014565.
5. Shikimate <=> Shikimate 3-phosphate. ATP + Shikimate <=> ADP + Shikimate 3-phosphate (R02412, EC 2.7.1.71). Catalysed by shikimate kinase: K529_006425.
6. Shikimate 3-phosphate <=> 5-O-(1-Carboxyvinyl)-3-phosphoshikimate. Phosphoenolpyruvate + Shikimate 3-phosphate <=> Orthophosphate + 5-O-(1-Carboxyvinyl)-3-phosphoshikimate (R03460, EC 2.5.1.19). Catalysed by 3-phosphoshikimate 1-carboxyvinyltransferase: K529_018115.
7. 5-O-(1-Carboxyvinyl)-3-phosphoshikimate <=> Chorismate. 5-O-(1-Carboxyvinyl)-3-phosphoshikimate <=> Chorismate + Orthophosphate (R01714, EC 4.2.3.5). Catalysed by chorismate synthase: K529_013825.

Tryptophan biosynthesis, chorismate => tryptophan (module M00023, complete in this genome)
1. Chorismate <=> Anthranilate. Chorismate + Ammonia <=> Anthranilate + Pyruvate + H2O (R00985, EC 4.1.3.27). Catalysed by anthranilate synthase component I: K529_007665; anthranilate synthase component II: K529_007675. Alternatively: Chorismate + L-Glutamine <=> Anthranilate + Pyruvate + L-Glutamate (R00986, EC 4.1.3.27). Catalysed by anthranilate synthase component I: K529_007665; anthranilate synthase component II: K529_007675.
2. Anthranilate <=> N-(5-Phospho-D-ribosyl)anthranilate. N-(5-Phospho-D-ribosyl)anthranilate + Diphosphate <=> Anthranilate + 5-Phospho-alpha-D-ribose 1-diphosphate (R01073, EC 2.4.2.18). Catalysed by anthranilate phosphoribosyltransferase: K529_007680.
3. N-(5-Phospho-D-ribosyl)anthranilate <=> 1-(2-Carboxyphenylamino)-1-deoxy-D-ribulose 5-phosphate (R03509, EC 5.3.1.24). Catalysed by phosphoribosylanthranilate isomerase: K529_018085.
4. 1-(2-Carboxyphenylamino)-1-deoxy-D-ribulose 5-phosphate <=> Indoleglycerol phosphate. 1-(2-Carboxyphenylamino)-1-deoxy-D-ribulose 5-phosphate <=> Indoleglycerol phosphate + CO2 + H2O (R03508, EC 4.1.1.48). Catalysed by indole-3-glycerol phosphate synthase: K529_007690.
5. Indoleglycerol phosphate <=> L-Tryptophan. L-Serine + Indoleglycerol phosphate <=> L-Tryptophan + D-Glyceraldehyde 3-phosphate + H2O (R02722, EC 4.2.1.20). Catalysed by tryptophan synthase alpha chain: trpA (K529_018025); tryptophan synthase beta chain: K529_018075.

Leucine biosynthesis, 2-oxoisovalerate => 2-oxoisocaproate (module M00432, complete in this genome)
1. 3-Methyl-2-oxobutanoic acid + Acetyl-CoA <=> alpha-Isopropylmalate. alpha-Isopropylmalate + CoA <=> Acetyl-CoA + 3-Methyl-2-oxobutanoic acid + H2O (R01213, EC 2.3.3.13). Catalysed by 2-isopropylmalate synthase: K529_002435, K529_007605.
2. alpha-Isopropylmalate <=> (2R,3S)-3-Isopropylmalate. alpha-Isopropylmalate <=> 2-Isopropylmaleate + H2O (R03968, EC 4.2.1.33). Catalysed by 3-isopropylmalate/(R)-2-methylmalate dehydratase large subunit: K529_012015; 3-isopropylmalate/(R)-2-methylmalate dehydratase small subunit: K529_012020. Then: (2R,3S)-3-Isopropylmalate <=> 2-Isopropylmaleate + H2O (R04001, EC 4.2.1.33). Catalysed by 3-isopropylmalate/(R)-2-methylmalate dehydratase large subunit: K529_012015; 3-isopropylmalate/(R)-2-methylmalate dehydratase small subunit: K529_012020.
3. (2R,3S)-3-Isopropylmalate => 4-Methyl-2-oxopentanoate. (2R,3S)-3-Isopropylmalate + NAD+ <=> (2S)-2-Isopropyl-3-oxosuccinate + NADH + H+ (R04426, EC 1.1.1.85). Catalysed by 3-isopropylmalate dehydrogenase: K529_016200. Then: 4-Methyl-2-oxopentanoate + CO2 <=> (2S)-2-Isopropyl-3-oxosuccinate (R01652). Non-enzymatic.

dTDP-L-Rha biosynthesis, Glc-1P => dTDP-L-Rha (module M00793, complete in this genome)
1. D-Glucose 1-phosphate <=> dTDP-glucose. dTTP + D-Glucose 1-phosphate <=> Diphosphate + dTDP-glucose (R02328, EC 2.7.7.24). Catalysed by glucose-1-phosphate thymidylyltransferase: K529_022915.
2. dTDP-glucose <=> dTDP-4-oxo-6-deoxy-D-glucose. dTDP-glucose <=> dTDP-4-oxo-6-deoxy-D-glucose + H2O (R06513, EC 4.2.1.46). Catalysed by dTDP-glucose 4,6-dehydratase: K529_022925.
3. dTDP-4-oxo-6-deoxy-D-glucose <=> dTDP-4-dehydro-beta-L-rhamnose (R06514, EC 5.1.3.13). Catalysed by dTDP-4-dehydrorhamnose 3,5-epimerase: K529_022935.
4. dTDP-4-dehydro-beta-L-rhamnose <=> dTDP-L-rhamnose. dTDP-L-rhamnose + NADP+ <=> dTDP-4-dehydro-beta-L-rhamnose + NADPH + H+ (R02777, EC 1.1.1.133). Catalysed by dTDP-4-dehydrorhamnose reductase: K529_022920.

C10-C20 isoprenoid biosynthesis, bacteria (module M00364, complete in this genome)
1. Dimethylallyl diphosphate + Isopentenyl diphosphate <=> Geranyl diphosphate. Dimethylallyl diphosphate + Isopentenyl diphosphate <=> Diphosphate + Geranyl diphosphate (R01658, EC 2.5.1.1). Catalysed by farnesyl diphosphate synthase: K529_014875.
2. Geranyl diphosphate + Isopentenyl diphosphate <=> trans,trans-Farnesyl diphosphate. Geranyl diphosphate + Isopentenyl diphosphate <=> Diphosphate + trans,trans-Farnesyl diphosphate (R02003, EC 2.5.1.10). Catalysed by farnesyl diphosphate synthase: K529_014875.
3. trans,trans-Farnesyl diphosphate + Isopentenyl diphosphate <=> Geranylgeranyl diphosphate. Reaction R02061. No gene is listed for this step.

Histidine biosynthesis, PRPP => histidine (module M00026, partly present)
1. 5-Phospho-alpha-D-ribose 1-diphosphate <=> 1-(5-Phospho-D-ribosyl)-ATP. 1-(5-Phospho-D-ribosyl)-ATP + Diphosphate <=> ATP + 5-Phospho-alpha-D-ribose 1-diphosphate (R01071, EC 2.4.2.17). Catalysed by ATP phosphoribosyltransferase: K529_011035; ATP phosphoribosyltransferase regulatory subunit: K529_011040.
2. 1-(5-Phospho-D-ribosyl)-ATP <=> Phosphoribosyl-AMP. 1-(5-Phospho-D-ribosyl)-ATP + H2O <=> Phosphoribosyl-AMP + Diphosphate (R04035, EC 3.6.1.31). Catalysed by phosphoribosyl-ATP pyrophosphohydrolase: K529_003630.
3. Phosphoribosyl-AMP <=> 5-(5-Phospho-D-ribosylaminoformimino)-1-(5-phosphoribosyl)-imidazole-4-carboxamide. Phosphoribosyl-AMP + H2O <=> 5-(5-Phospho-D-ribosylaminoformimino)-1-(5-phosphoribosyl)-imidazole-4-carboxamide (R04037, EC 3.5.4.19). Catalysed by phosphoribosyl-AMP cyclohydrolase: K529_006595.
4. 5-(5-Phospho-D-ribosylaminoformimino)-1-(5-phosphoribosyl)-imidazole-4-carboxamide <=> N-(5'-Phospho-D-1'-ribulosylformimino)-5-amino-1-(5''-phospho-D-ribosyl)-4-imidazolecarboxamide (R04640, EC 5.3.1.16). Catalysed by phosphoribosylformimino-5-aminoimidazole carboxamide ribotide isomerase: K529_003650, K529_008120.
5. N-(5'-Phospho-D-1'-ribulosylformimino)-5-amino-1-(5''-phospho-D-ribosyl)-4-imidazolecarboxamide <=> D-erythro-1-(Imidazol-4-yl)glycerol 3-phosphate. N-(5'-Phospho-D-1'-ribulosylformimino)-5-amino-1-(5''-phospho-D-ribosyl)-4-imidazolecarboxamide + L-Glutamine <=> D-erythro-1-(Imidazol-4-yl)glycerol 3-phosphate + 1-(5'-Phosphoribosyl)-5-amino-4-imidazolecarboxamide + L-Glutamate (R04558, EC 4.3.2.10). Catalysed by imidazole glycerol-phosphate synthase subunit HisF: K529_003635; imidazole glycerol-phosphate synthase subunit HisH: K529_003675.
6. D-erythro-1-(Imidazol-4-yl)glycerol 3-phosphate <=> 3-(Imidazol-4-yl)-2-oxopropyl phosphate. D-erythro-1-(Imidazol-4-yl)glycerol 3-phosphate <=> 3-(Imidazol-4-yl)-2-oxopropyl phosphate + H2O (R03457, EC 4.2.1.19). Catalysed by imidazoleglycerol-phosphate dehydratase: K529_003690.
7. 3-(Imidazol-4-yl)-2-oxopropyl phosphate <=> L-Histidinol phosphate. L-Histidinol phosphate + 2-Oxoglutarate <=> 3-(Imidazol-4-yl)-2-oxopropyl phosphate + L-Glutamate (R03243, EC 2.6.1.9). Catalysed by histidinol-phosphate aminotransferase: K529_003375, K529_004165.
8. L-Histidinol phosphate <=> L-Histidinol. Reaction R03013. No gene is listed for this step.
9. L-Histidinol <=> L-Histidinal. L-Histidinol + NAD+ <=> L-Histidinal + NADH + H+ (R03012, EC 1.1.1.23). Catalysed by histidinol dehydrogenase: K529_017315.
10. L-Histidinal <=> L-Histidine. L-Histidinal + H2O + NAD+ <=> L-Histidine + NADH + H+ (R01163, EC 1.1.1.23). Catalysed by histidinol dehydrogenase: K529_017315.

Heme biosynthesis, plants and bacteria, glutamate => heme (module M00121, partly present)
1. L-Glutamate <=> L-Glutamyl-tRNA(Glu). tRNA(Glu) + L-Glutamate + ATP <=> L-Glutamyl-tRNA(Glu) + Diphosphate + AMP (R05578, EC 6.1.1.17). Catalysed by glutamyl-tRNA synthetase: K529_002470, K529_007715.
2. L-Glutamyl-tRNA(Glu) <=> (S)-4-Amino-5-oxopentanoate. Reaction R04109. No gene is listed for this step.
3. (S)-4-Amino-5-oxopentanoate <=> 5-Aminolevulinate. 5-Aminolevulinate <=> (S)-4-Amino-5-oxopentanoate (R02272, EC 5.4.3.8). Catalysed by glutamate-1-semialdehyde 2,1-aminomutase: K529_016650.
4. 5-Aminolevulinate <=> Porphobilinogen. 2 5-Aminolevulinate <=> Porphobilinogen + 2 H2O (R00036, EC 4.2.1.24). Catalysed by porphobilinogen synthase: K529_006815.
5. Porphobilinogen <=> Hydroxymethylbilane. 4 Porphobilinogen + H2O <=> Hydroxymethylbilane + 4 Ammonia (R00084, EC 2.5.1.61). Catalysed by hydroxymethylbilane synthase: K529_012120.
6. Hydroxymethylbilane <=> Uroporphyrinogen III. Hydroxymethylbilane <=> Uroporphyrinogen III + H2O (R03165, EC 4.2.1.75). Catalysed by uroporphyrinogen-III synthase: K529_014400.
7. Uroporphyrinogen III <=> Coproporphyrinogen III. Uroporphyrinogen III <=> Coproporphyrinogen III + 4 CO2 (R03197, EC 4.1.1.37). Catalysed by uroporphyrinogen decarboxylase: K529_012115.
8. Coproporphyrinogen III <=> Protoporphyrinogen IX. Coproporphyrinogen III + Oxygen <=> Protoporphyrinogen IX + 2 CO2 + 2 H2O (R03220, EC 1.3.3.3). Catalysed by coproporphyrinogen III oxidase: K529_012135. Alternatively: Coproporphyrinogen III + 2 S-Adenosyl-L-methionine <=> Protoporphyrinogen IX + 2 CO2 + 2 L-Methionine + 2 5'-Deoxyadenosine (R06895, EC 1.3.98.3). Catalysed by oxygen-independent coproporphyrinogen III oxidase: K529_012235, K529_017385.
9. Protoporphyrinogen IX => Protoporphyrin. Protoporphyrinogen IX + 3 Acceptor <=> Protoporphyrin + 3 Reduced acceptor (R12605, EC 1.3.99.-). Catalysed by protoporphyrinogen IX oxidase: K529_014575.
10. Protoporphyrin <=> Heme. Protoporphyrin + Fe2+ <=> Heme + 2 H+ (R00310, EC 4.98.1.1). Catalysed by protoporphyrin/coproporphyrin ferrochelatase: hemH (K529_014765).

Riboflavin biosynthesis, plants and bacteria, GTP => riboflavin/FMN/FAD (module M00125, partly present)
1. GTP <=> 2,5-Diamino-6-(5-phospho-D-ribosylamino)pyrimidin-4(3H)-one. GTP + 4 H2O <=> Formate + 2,5-Diamino-6-(5-phospho-D-ribosylamino)pyrimidin-4(3H)-one + 2 Orthophosphate (R00425, EC 3.5.4.25). Catalysed by GTP cyclohydrolase II: K529_000305; 3,4-dihydroxy 2-butanone 4-phosphate synthase / GTP cyclohydrolase II: K529_003255.
2. 2,5-Diamino-6-(5-phospho-D-ribosylamino)pyrimidin-4(3H)-one <=> 5-Amino-6-(5'-phosphoribosylamino)uracil. 2,5-Diamino-6-(5-phospho-D-ribosylamino)pyrimidin-4(3H)-one + H2O <=> 5-Amino-6-(5'-phosphoribosylamino)uracil + Ammonia (R03459, EC 3.5.4.26). Catalysed by diaminohydroxyphosphoribosylaminopyrimidine deaminase / 5-amino-6-(5-phosphoribosylamino)uracil reductase: K529_003225.
3. 5-Amino-6-(5'-phosphoribosylamino)uracil <=> 5-Amino-6-(5'-phospho-D-ribitylamino)uracil. 5-Amino-6-(5'-phospho-D-ribitylamino)uracil + NADP+ <=> 5-Amino-6-(5'-phosphoribosylamino)uracil + NADPH + H+ (R03458, EC 1.1.1.193). Catalysed by diaminohydroxyphosphoribosylaminopyrimidine deaminase / 5-amino-6-(5-phosphoribosylamino)uracil reductase: K529_003225.
4. 5-Amino-6-(5'-phospho-D-ribitylamino)uracil <=> 5-Amino-6-(1-D-ribitylamino)uracil. Reaction R07280. No gene is listed for this step.
5. New starting compound: D-Ribulose 5-phosphate <=> L-3,4-Dihydroxybutan-2-one 4-phosphate. D-Ribulose 5-phosphate <=> L-3,4-Dihydroxybutan-2-one 4-phosphate + Formate (R07281, EC 4.1.99.12). Catalysed by 3,4-dihydroxy 2-butanone 4-phosphate synthase / GTP cyclohydrolase II: K529_003255.
6. 5-Amino-6-(1-D-ribitylamino)uracil + L-3,4-Dihydroxybutan-2-one 4-phosphate <=> 6,7-Dimethyl-8-(D-ribityl)lumazine. 5-Amino-6-(1-D-ribitylamino)uracil + L-3,4-Dihydroxybutan-2-one 4-phosphate <=> 6,7-Dimethyl-8-(D-ribityl)lumazine + 2 H2O + Orthophosphate (R04457, EC 2.5.1.78). Catalysed by 6,7-dimethyl-8-ribityllumazine synthase: K529_003260, K529_020020.
7. 6,7-Dimethyl-8-(D-ribityl)lumazine <=> Riboflavin. 2 6,7-Dimethyl-8-(D-ribityl)lumazine <=> Riboflavin + 5-Amino-6-(1-D-ribitylamino)uracil (R00066, EC 2.5.1.9). Catalysed by riboflavin synthase: K529_003245.
8. Riboflavin <=> FMN. ATP + Riboflavin <=> ADP + FMN (R00549, EC 2.7.1.26). Catalysed by riboflavin kinase / FMN adenylyltransferase: K529_003510.
9. FMN <=> FAD. ATP + FMN <=> Diphosphate + FAD (R00161, EC 2.7.7.2). Catalysed by riboflavin kinase / FMN adenylyltransferase: K529_003510.

Lysine biosynthesis, DAP aminotransferase pathway, aspartate => lysine (module M00527, partly present)
1. L-Aspartate <=> 4-Phospho-L-aspartate. ATP + L-Aspartate <=> ADP + 4-Phospho-L-aspartate (R00480, EC 2.7.2.4). Catalysed by aspartate kinase: K529_004415, K529_010635.
2. 4-Phospho-L-aspartate <=> L-Aspartate 4-semialdehyde. L-Aspartate 4-semialdehyde + Orthophosphate + NADP+ <=> 4-Phospho-L-aspartate + NADPH + H+ (R02291, EC 1.2.1.11). Catalysed by aspartate-semialdehyde dehydrogenase: K529_017855.
3. L-Aspartate 4-semialdehyde <=> (2S,4S)-4-Hydroxy-2,3,4,5-tetrahydrodipicolinate. L-Aspartate 4-semialdehyde + Pyruvate <=> (2S,4S)-4-Hydroxy-2,3,4,5-tetrahydrodipicolinate + H2O (R10147, EC 4.3.3.7). Catalysed by 4-hydroxy-tetrahydrodipicolinate synthase: K529_015825, K529_018370.
4. (2S,4S)-4-Hydroxy-2,3,4,5-tetrahydrodipicolinate <=> 2,3,4,5-Tetrahydrodipicolinate. 2,3,4,5-Tetrahydrodipicolinate + NAD+ + H2O <=> (2S,4S)-4-Hydroxy-2,3,4,5-tetrahydrodipicolinate + NADH + H+ (R04198, EC 1.17.1.8). Catalysed by 4-hydroxy-tetrahydrodipicolinate reductase: K529_000505. Alternatively: 2,3,4,5-Tetrahydrodipicolinate + NADP+ + H2O <=> (2S,4S)-4-Hydroxy-2,3,4,5-tetrahydrodipicolinate + NADPH + H+ (R04199, EC 1.17.1.8). Catalysed by 4-hydroxy-tetrahydrodipicolinate reductase: K529_000505.
5. 2,3,4,5-Tetrahydrodipicolinate <=> LL-2,6-Diaminoheptanedioate. Reaction R07613. No gene is listed for this step.
6. LL-2,6-Diaminoheptanedioate <=> meso-2,6-Diaminoheptanedioate (R02735, EC 5.1.1.7). Catalysed by diaminopimelate epimerase: K529_013875.
7. meso-2,6-Diaminoheptanedioate <=> L-Lysine. meso-2,6-Diaminoheptanedioate <=> L-Lysine + CO2 (R00451, EC 4.1.1.20). Catalysed by diaminopimelate decarboxylase: K529_020620, K529_021980.

Glyoxylate cycle (module M00012, partly present)
1. Acetyl-CoA + Oxaloacetate <=> Citrate. Citrate + CoA <=> Acetyl-CoA + H2O + Oxaloacetate (R00351, EC 2.3.3.1, 2.3.3.5). Catalysed by citrate synthase: gltA (K529_007720); 2-methylcitrate synthase: K529_004910.
2. Citrate <=> cis-Aconitate. Citrate <=> cis-Aconitate + H2O (R01325, EC 4.2.1.3). Catalysed by aconitate hydratase: K529_008350; aconitate hydratase 2 / 2-methylisocitrate dehydratase: K529_008250.
3. cis-Aconitate <=> Isocitrate. Isocitrate <=> cis-Aconitate + H2O (R01900, EC 4.2.1.3). Catalysed by aconitate hydratase: K529_008350; aconitate hydratase 2 / 2-methylisocitrate dehydratase: K529_008250.
4. Isocitrate <=> Glyoxylate. Reaction R00479. No gene is listed for this step.
5. Acetyl-CoA + Glyoxylate <=> (S)-Malate. (S)-Malate + CoA <=> Acetyl-CoA + H2O + Glyoxylate (R00472, EC 2.3.3.9). Catalysed by malate synthase: K529_009785.
6. (S)-Malate <=> Oxaloacetate. (S)-Malate + NAD+ <=> Oxaloacetate + NADH + H+ (R00342, EC 1.1.1.37). Catalysed by malate dehydrogenase: K529_020730.

Ubiquinone biosynthesis, prokaryotes, chorismate (+ polyprenyl-PP) => ubiquinol (module M00117, partly present)
1. Chorismate <=> 4-Hydroxybenzoate. Reaction R01302. No gene is listed for this step.
2. 4-Hydroxybenzoate + all-trans-Polyprenyl diphosphate <=> 4-Hydroxy-3-polyprenylbenzoate. all-trans-Polyprenyl diphosphate + 4-Hydroxybenzoate <=> 4-Hydroxy-3-polyprenylbenzoate + Diphosphate (R05000, EC 2.5.1.39). Catalysed by 4-hydroxybenzoate polyprenyltransferase: ubiA (K529_020350).
3. 4-Hydroxy-3-polyprenylbenzoate <=> 2-Polyprenylphenol. Reaction R04985. No gene is listed for this step.
4. 2-Polyprenylphenol <=> 2-Polyprenyl-6-hydroxyphenol. Reaction R08768. No gene is listed for this step.
5. 2-Polyprenyl-6-hydroxyphenol <=> 2-Polyprenyl-6-methoxyphenol. 2-Polyprenyl-6-hydroxyphenol + S-Adenosyl-L-methionine <=> 2-Polyprenyl-6-methoxyphenol + S-Adenosyl-L-homocysteine (R08769, EC 2.1.1.222). Catalysed by 2-polyprenyl-6-hydroxyphenyl methylase / 3-demethylubiquinone-9 3-methyltransferase: K529_014795.
6. 2-Polyprenyl-6-methoxyphenol <=> 2-Methoxy-6-all-trans-polyprenyl-1,4-benzoquinol. 2-Polyprenyl-6-methoxyphenol + Oxygen <=> 2-Methoxy-6-all-trans-polyprenyl-1,4-benzoquinol + H2O (R12658, EC 1.14.13.-). Catalysed by 2-octaprenyl-6-methoxyphenol hydroxylase: K529_000340, K529_002380.
7. 2-Methoxy-6-all-trans-polyprenyl-1,4-benzoquinol <=> 5-Methoxy-2-methyl-3-(all-trans-polyprenyl)benzene-1,4-diol. S-Adenosyl-L-methionine + 2-Methoxy-6-all-trans-polyprenyl-1,4-benzoquinol <=> S-Adenosyl-L-homocysteine + 5-Methoxy-2-methyl-3-(all-trans-polyprenyl)benzene-1,4-diol (R09737, EC 2.1.1.201). Catalysed by demethylmenaquinone methyltransferase / 2-methoxy-6-polyprenyl-1,4-benzoquinol methylase: ubiE (K529_015410).
8. 5-Methoxy-2-methyl-3-(all-trans-polyprenyl)benzene-1,4-diol <=> 3-Demethylubiquinol. Reaction R12067. No gene is listed for this step.
9. 3-Demethylubiquinol <=> Ubiquinol. S-Adenosyl-L-methionine + 3-Demethylubiquinol <=> S-Adenosyl-L-homocysteine + Ubiquinol (R12657, EC 2.1.1.64). Catalysed by 2-polyprenyl-6-hydroxyphenyl methylase / 3-demethylubiquinone-9 3-methyltransferase: K529_014795.

Threonine biosynthesis, aspartate => homoserine => threonine (module M00018, partly present)
1. L-Aspartate <=> 4-Phospho-L-aspartate. Reaction R00480 (K529_004415, K529_010635), as in step 1 of module M00527.
2. 4-Phospho-L-aspartate <=> L-Aspartate 4-semialdehyde. Reaction R02291 (K529_017855), as in step 2 of module M00527.
3. L-Aspartate 4-semialdehyde <=> L-Homoserine. L-Homoserine + NAD+ <=> L-Aspartate 4-semialdehyde + NADH + H+ (R01773, EC 1.1.1.3). Catalysed by homoserine dehydrogenase: K529_003060. Alternatively: L-Homoserine + NADP+ <=> L-Aspartate 4-semialdehyde + NADPH + H+ (R01775, EC 1.1.1.3). Catalysed by homoserine dehydrogenase: K529_003060.
4. L-Homoserine <=> O-Phospho-L-homoserine. Reaction R01771. No gene is listed for this step.
5. O-Phospho-L-homoserine <=> L-Threonine. O-Phospho-L-homoserine + H2O <=> L-Threonine + Orthophosphate (R01466, EC 4.2.3.1). Catalysed by threonine synthase: K529_011100.

Ornithine-ammonia cycle (module M00978, partly present)
1. Ammonia <=> L-Glutamine. ATP + L-Glutamate + Ammonia <=> ADP + Orthophosphate + L-Glutamine (R00253, EC 6.3.1.2). Catalysed by glutamine synthetase: K529_004970, K529_004980, glnA (K529_008270), K529_013640, K529_017240.
2. L-Glutamine <=> Carbamoyl phosphate. 2 ATP + L-Glutamine + HCO3- + H2O <=> 2 ADP + Orthophosphate + L-Glutamate + Carbamoyl phosphate (R00575, EC 6.3.5.5). Catalysed by carbamoyl-phosphate synthase large subunit: K529_010215; carbamoyl-phosphate synthase small subunit: K529_002405.
3. Carbamoyl phosphate <=> L-Citrulline. Carbamoyl phosphate + L-Ornithine <=> Orthophosphate + L-Citrulline (R01398, EC 2.1.3.3). Catalysed by ornithine carbamoyltransferase: K529_010025.
4. L-Citrulline <=> N-(L-Arginino)succinate. ATP + L-Citrulline + L-Aspartate <=> AMP + Diphosphate + N-(L-Arginino)succinate (R01954, EC 6.3.4.5). Catalysed by argininosuccinate synthase: K529_014680.
5. N-(L-Arginino)succinate <=> L-Arginine. N-(L-Arginino)succinate <=> Fumarate + L-Arginine (R01086, EC 4.3.2.1). Catalysed by argininosuccinate lyase: K529_020615.
6. L-Arginine <=> CO2 + Ammonia. Reaction R13308. No gene is listed for this step.

Pantothenate biosynthesis, valine/L-aspartate => pantothenate (module M00119, partly present)
1. L-Valine <=> 3-Methyl-2-oxobutanoic acid. Reaction R01214 (K529_014905, K529_017285), as in step 5 of module M00019.
2. 3-Methyl-2-oxobutanoic acid <=> 2-Dehydropantoate. 5,10-Methylenetetrahydrofolate + 3-Methyl-2-oxobutanoic acid + H2O <=> Tetrahydrofolate + 2-Dehydropantoate (R01226, EC 2.1.2.11). Catalysed by 3-methyl-2-oxobutanoate hydroxymethyltransferase: K529_017955.
3. 2-Dehydropantoate <=> (R)-Pantoate. (R)-Pantoate + NADP+ <=> 2-Dehydropantoate + NADPH + H+ (R02472, EC 1.1.1.169). Catalysed by 2-dehydropantoate 2-reductase: K529_010020.
4. New starting compound: L-Aspartate <=> beta-Alanine. Reaction R00489. No gene is listed for this step.
5. (R)-Pantoate + beta-Alanine <=> Pantothenate. ATP + (R)-Pantoate + beta-Alanine <=> AMP + Diphosphate + Pantothenate (R02473, EC 6.3.2.1). Catalysed by pantoate--beta-alanine ligase: K529_017950.

Phenylalanine biosynthesis, chorismate => phenylpyruvate => phenylalanine (module M00024, partly present)
1. Chorismate <=> Prephenate (R01715, EC 5.4.99.5). Catalysed by chorismate mutase: K529_012525.
2. Prephenate <=> Phenylpyruvate. Prephenate <=> Phenylpyruvate + H2O + CO2 (R01373, EC 4.2.1.51). Catalysed by prephenate dehydratase: K529_012265.
3. Phenylpyruvate <=> L-Phenylalanine. L-Phenylalanine + 2-Oxoglutarate <=> Phenylpyruvate + L-Glutamate (R00694, EC 2.6.1.1, 2.6.1.9). Catalysed by aspartate aminotransferase: K529_021255; aspartate aminotransferase: K529_012670; histidinol-phosphate aminotransferase: K529_003375, K529_004165.

Further reactions
* 3-Oxo-OPC8-CoA <=> OPC6-CoA. OPC6-CoA + Acetyl-CoA <=> CoA + 3-Oxo-OPC8-CoA (R07891, EC 2.3.1.16). Catalysed by acetyl-CoA acyltransferase: K529_001570.
* 3-Oxo-OPC6-CoA <=> OPC4-CoA. OPC4-CoA + Acetyl-CoA <=> CoA + 3-Oxo-OPC6-CoA (R07895, EC 2.3.1.16). Catalysed by acetyl-CoA acyltransferase: K529_001570.
* 3-Oxo-OPC4-CoA <=> (+)-7-Isojasmonic acid CoA. (+)-7-Isojasmonic acid CoA + Acetyl-CoA <=> CoA + 3-Oxo-OPC4-CoA (R07899, EC 2.3.1.16). Catalysed by acetyl-CoA acyltransferase: K529_001570.
* Geranylgeranyl diphosphate <=> Prephytoene diphosphate. 2 Geranylgeranyl diphosphate <=> Diphosphate + Prephytoene diphosphate (R02065, EC 2.5.1.32). Catalysed by 15-cis-phytoene synthase: K529_007600.
* Prephytoene diphosphate <=> 15-cis-Phytoene. Prephytoene diphosphate <=> Diphosphate + 15-cis-Phytoene (R04218, EC 2.5.1.32). Catalysed by 15-cis-phytoene synthase: K529_007600.
* Acetyl-CoA <=> Acetoacetyl-CoA. 2 Acetyl-CoA <=> CoA + Acetoacetyl-CoA (R00238, EC 2.3.1.16, 2.3.1.9). Catalysed by acetyl-CoA C-acetyltransferase: K529_000390, K529_005770, K529_013680, K529_015400, K529_020600; acetyl-CoA acyltransferase: K529_001570.
* 5-Methylphenazine-1-carboxylate <=> Pyocyanine. 5-Methylphenazine-1-carboxylate + NADH + Oxygen <=> Pyocyanine + NAD+ + CO2 + H2O (R11346, EC 1.14.13.218). Catalysed by 5-methylphenazine-1-carboxylate 1-monooxygenase: K529_017940.
* 2-Phosphoglycolate <=> Glycolate. 2-Phosphoglycolate + H2O <=> Glycolate + Orthophosphate (R01334, EC 3.1.3.18). Catalysed by phosphoglycolate phosphatase: K529_001190, K529_003005, K529_009695.
* Glycolate + Oxygen <=> Glyoxylate + Hydrogen peroxide (R00475, EC 1.1.3.15). Catalysed by glycolate dehydrogenase FAD-linked subunit: K529_011985; glycolate dehydrogenase FAD-binding subunit: K529_011980; glycolate dehydrogenase iron-sulfur subunit: K529_011970.
* Glyoxylate + L-Glutamate <=> 2-Oxoglutarate + Glycine. Glycine + 2-Oxoglutarate <=> Glyoxylate + L-Glutamate (R00372, EC 2.6.1.44). Catalysed by alanine-glyoxylate transaminase / serine-glyoxylate transaminase / serine-pyruvate transaminase: K529_004155.
* Glycine <=> L-Serine. 5,10-Methylenetetrahydrofolate + Glycine + H2O <=> Tetrahydrofolate + L-Serine (R00945, EC 2.1.2.1). Catalysed by glycine hydroxymethyltransferase: glyA (K529_005650).
* L-Serine + Glyoxylate <=> Hydroxypyruvate + Glycine (R00588, EC 2.6.1.45). Catalysed by alanine-glyoxylate transaminase / serine-glyoxylate transaminase / serine-pyruvate transaminase: K529_004155.
* Hydroxypyruvate <=> D-Glycerate. D-Glycerate + NAD+ <=> Hydroxypyruvate + NADH + H+ (R01388, EC 1.1.1.26). Catalysed by glyoxylate reductase: K529_002175.
* Glycine <=> Ammonia. Glycine + Tetrahydrofolate + NAD+ <=> 5,10-Methylenetetrahydrofolate + Ammonia + CO2 + NADH + H+ (R01221, EC 1.4.1.27). Catalysed by glycine cleavage system P protein (glycine dehydrogenase): K529_011435; dihydrolipoyl dehydrogenase: K529_007910, K529_013600, K529_020665; glycine cleavage system T protein (aminomethyltransferase): gcvT (K529_011445); glycine cleavage system H protein: K529_011440.
* Demethylmenaquinol <=> Menaquinol. Demethylmenaquinol + S-Adenosyl-L-methionine <=> Menaquinol + S-Adenosyl-L-homocysteine (R09736, EC 2.1.1.163). Catalysed by demethylmenaquinone methyltransferase / 2-methoxy-6-polyprenyl-1,4-benzoquinol methylase: ubiE.
* D-Fructose 6-phosphate <=> D-Mannose 6-phosphate. D-Mannose 6-phosphate <=> D-Fructose 6-phosphate (R00772, EC 5.3.1.8). Catalysed by mannose-1-phosphate guanylyltransferase / mannose-6-phosphate isomerase: K529_008600, cpsB (K529_022905).
* D-Mannose 6-phosphate <=> D-Mannose 1-phosphate (R01818, EC 5.4.2.8). Catalysed by phosphomannomutase / phosphoglucomutase: K529_010115.
* D-Mannose 1-phosphate <=> GDP-mannose. GTP + D-Mannose 1-phosphate <=> Diphosphate + GDP-mannose (R00885, EC 2.7.7.13). Catalysed by mannose-1-phosphate guanylyltransferase / mannose-6-phosphate isomerase: K529_008600, cpsB.
* Glycine <=> 5-Aminolevulinate. Succinyl-CoA + Glycine <=> 5-Aminolevulinate + CoA + CO2 (R00830, EC 2.3.1.37). Catalysed by 5-aminolevulinate synthase: K529_009115.
* Uroporphyrinogen III <=> Precorrin 2. 2 S-Adenosyl-L-methionine + Uroporphyrinogen III <=> 2 S-Adenosyl-L-homocysteine + Precorrin 2 (R03194, EC 2.1.1.107). Catalysed by uroporphyrin-III C-methyltransferase: K529_002760, K529_005405.
* Anthranilate <=> Anthraniloyl-CoA. ATP + Anthranilate + CoA <=> AMP + Diphosphate + Anthraniloyl-CoA (R00982, EC 6.2.1.32). Catalysed by 2-aminobenzoate-CoA ligase: K529_002670.
* Anthraniloyl-CoA <=> 2-Methylquinolin-4-ol. Anthraniloyl-CoA + 2 Malonyl-CoA <=> 2-Methylquinolin-4-ol + 3 CO2 + 3 CoA (R12049, EC 2.3.1.-). Catalysed by acyl carrier protein: K529_007270, K529_008125, K529_022000.
* Indoleglycerol phosphate <=> Indole. Indoleglycerol phosphate <=> Indole + D-Glyceraldehyde 3-phosphate (R02340, EC 4.2.1.20). Catalysed by tryptophan synthase alpha chain: trpA; tryptophan synthase beta chain: K529_018075.
* L-Methionine <=> S-Adenosyl-L-methionine. Orthophosphate + Diphosphate + S-Adenosyl-L-methionine <=> ATP + L-Methionine + H2O (R00177, EC 2.5.1.6). Catalysed by S-adenosylmethionine synthetase: K529_018145.
* L-4-Hydroxyphenylglycine + L-Arginine + L-Serine <=> Nocardicin G. 5 ATP + 3 L-4-Hydroxyphenylglycine + L-Arginine + L-Serine + H2O <=> 5 AMP + 5 Diphosphate + Nocardicin G + L-4-Hydroxyphenylglycyl-L-arginine (R10880). Catalysed by MbtH protein: K529_016350.
* L-Tryptophan <=> Tryptamine. L-Tryptophan <=> Tryptamine + CO2 (R00685, EC 4.1.1.105, 4.1.1.28). Catalysed by aromatic-L-amino-acid/L-tryptophan decarboxylase: K529_017820.
* L-Serine <=> O-Acetyl-L-serine. L-Serine + Acetyl-CoA <=> O-Acetyl-L-serine + CoA (R00586, EC 2.3.1.30). Catalysed by serine O-acetyltransferase: K529_008010, K529_011010.
* N6-Hydroxy-L-lysine <=> N6-Acetyl-N6-hydroxy-L-lysine. Acetyl-CoA + N6-Hydroxy-L-lysine <=> CoA + N6-Acetyl-N6-hydroxy-L-lysine (R03168, EC 2.3.1.102). Catalysed by acetyl CoA:N6-hydroxylysine acetyl transferase: K529_016330.
* L-Arogenate <=> L-Tyrosine. L-Arogenate + NAD+ <=> L-Tyrosine + CO2 + NADH + H+ (R00732, EC 1.3.1.43). Catalysed by cyclohexadieny/prephenate dehydrogenase: K529_003380.
* L-Arogenate <=> L-Phenylalanine. L-Arogenate <=> L-Phenylalanine + H2O + CO2 (R00691, EC 4.2.1.51). Catalysed by prephenate dehydratase: K529_012265.
* L-Glutamate + L-Cysteine => gamma-L-Glutamyl-L-cysteine. ATP + L-Glutamate + L-Cysteine <=> ADP + Orthophosphate + gamma-L-Glutamyl-L-cysteine (R00894, EC 6.3.2.2). Catalysed by glutamate---cysteine ligase: K529_020370.
* trans,trans-Farnesyl diphosphate <=> di-trans,poly-cis-Undecaprenyl diphosphate. trans,trans-Farnesyl diphosphate + 8 Isopentenyl diphosphate <=> di-trans,poly-cis-Undecaprenyl diphosphate + 8 Diphosphate (R06447, EC 2.5.1.31). Catalysed by undecaprenyl diphosphate synthase: K529_006515.
* trans,trans-Farnesyl diphosphate <=> all-trans-Octaprenyl diphosphate. trans,trans-Farnesyl diphosphate + 5 Isopentenyl diphosphate <=> all-trans-Octaprenyl diphosphate + 5 Diphosphate (R09248, EC 2.5.1.90). Catalysed by octaprenyl-diphosphate synthase: K529_020570.
* Acyl-carrier protein + Malonyl-CoA <=> Malonyl-[acyl-carrier protein]. Malonyl-CoA + Acyl-carrier protein <=> CoA + Malonyl-[acyl-carrier protein] (R01626, EC 2.3.1.39). Catalysed by [acyl-carrier-protein] S-malonyltransferase: K529_008135.
* Acetyl-CoA <=> Malonyl-CoA. ATP + Acetyl-CoA + HCO3- <=> ADP + Orthophosphate + Malonyl-CoA (R00742, EC 6.4.1.2). Catalysed by acetyl-CoA carboxylase, biotin carboxylase subunit: K529_005990, K529_021100; acetyl-CoA carboxylase carboxyl transferase subunit alpha: K529_018985; acetyl-CoA carboxylase carboxyl transferase subunit beta: K529_012960; acetyl-CoA carboxylase biotin carboxyl carrier protein: K529_005995, K529_021095.
* Acetaldehyde <=> Acetate. Acetaldehyde + NAD+ + H2O <=> Acetate + NADH + H+ (R00710, EC 1.2.1.3). Catalysed by aldehyde dehydrogenase (NAD+): K529_000435, K529_000550, K529_009330, K529_019960.
* Acetate <=> Acetyl-CoA. ATP + Acetate + CoA <=> AMP + Diphosphate + Acetyl-CoA (R00235, EC 6.2.1.1). Catalysed by acetyl-CoA synthetase: K529_009660.
* Propanoyl-CoA + Acetyl-CoA <=> 2-Methylacetoacetyl-CoA. Propanoyl-CoA + Acetyl-CoA <=> CoA + 2-Methylacetoacetyl-CoA (R00927, EC 2.3.1.16). Catalysed by acetyl-CoA acyltransferase: K529_001570.
* cis-beta-D-Glucosyl-2-hydroxycinnamate <=> cis-2-Hydroxycinnamate. cis-beta-D-Glucosyl-2-hydroxycinnamate + H2O <=> cis-2-Hydroxycinnamate + D-Glucose (R04998, EC 3.2.1.21). Catalysed by beta-glucosidase: K529_020025.
* Acetaldehyde <=> Acetate. Acetaldehyde + NADP+ + H2O <=> Acetate + NADPH + H+ (R00711, EC 1.2.1.-). Catalysed by aldehyde dehydrogenase: K529_020250.
* Malonyl-CoA <=> Dodecanoyl-[acyl-carrier protein]. Malonyl-CoA + Acetyl-CoA <=> Dodecanoyl-[acyl-carrier protein] (R11671). Catalysed by 3-oxoacyl-[acyl-carrier protein] reductase: K529_005155, K529_008130, K529_008360; enoyl-[acyl-carrier protein] reductase I: K529_007645, K529_018210; [acyl-carrier-protein] S-malonyltransferase: K529_008135.
* 4-Hydroxybenzoyl-CoA <=> 4-Hydroxybenzoate. 4-Hydroxybenzoyl-CoA + H2O <=> 4-Hydroxybenzoate + CoA (R01301, EC 3.1.2.23). Catalysed by 4-hydroxybenzoyl-CoA thioesterase: K529_002700.
